One subsystem of NM10 (wtscott31/megasphaera-mjr8396c-gem), a genome-scale metabolic model of an organism or community that the file does not name: 14 reactions and 7 genes.

reaction | equation | compartment | EC | gene rule | PMID
ATP:alpha-D-glucose-1-phosphate adenylyltransferase | ATP + Glucose-1-phosphate ⇌ PPi + ADPglucose | cytosol | 2.7.7.27 | APHY01000060_1_16 | -
glycogen synthase (ADPGlc) | ADPglucose + glycogen(n-1) → ADP + Glycogen | cytosol | 2.4.1.21 | APHY01000060_1_21 | -
1,4-alpha-glucan branching enzyme | Amylose ⇌ Glycogen | cytosol | 2.4.1.18 | APHY01000060_1_20 | -
alpha-D-Glucose 1-phosphate 1,6-phosphomutase | Glucose-1-phosphate ⇌ D-glucose-6-phosphate | cytosol | 5.4.2.2 | APHY01000028_1_5 | -
D-glucose-6-phosphate aldose-ketose-isomerase | D-glucose-6-phosphate ⇌ D-fructose-6-phosphate | cytosol | 5.3.1.9 | APHY01000009_1_47 or APHY01000084_1_6 | -
beta-D-Glucose 6-phosphate ketol-isomerase | beta-D-Glucose 6-phosphate ⇌ D-fructose-6-phosphate | cytosol | 5.3.1.9 | APHY01000009_1_47 or APHY01000084_1_6 | -
alpha-D-Glucose 6-phosphate ketol-isomerase | D-glucose-6-phosphate ⇌ beta-D-Glucose 6-phosphate | cytosol | 5.3.1.9 | APHY01000009_1_47 or APHY01000084_1_6 | -
alpha-D-glucose 1,6-phosphomutase | Glucose-1-phosphate ⇌ beta-D-Glucose 6-phosphate | cytosol | 5.4.2.2 | APHY01000028_1_5 | -
D-Ribose 1,5-phosphomutase | Ribose 1-phosphate ⇌ ribose-5-phosphate | cytosol | 5.4.2.2 | APHY01000028_1_5 or APHY01000035_1_13 | -
alpha-D-Hexose 1-phosphate 1,6-phosphomutase | alpha-D-Hexose 1-phosphate ⇌ alpha-D-Hexose 6-phosphate | cytosol | 5.4.2.2 | APHY01000028_1_5 | -
1,4-alpha-glucan branching enzyme (glycogen -> bglycogen) | branching glycogen → Glycogen | cytosol | 2.4.1.18 | APHY01000060_1_20 | -
D-Ribose 1,5-phosphomutase | Ribose 1-phosphate ⇌ alpha-D-Ribose 5-phosphate | cytosol | 5.4.2.2 | APHY01000028_1_5 or APHY01000035_1_13 | -
alpha-D-Glucose 6-phosphate ketol-isomerase | 6-O-phosphonato-alpha-D-glucopyranose ⇌ 6-O-phosphonato-beta-D-fructofuranose | cytosol | 5.3.1.9 | APHY01000009_1_47 or APHY01000084_1_6 | -
rxn90051_c0 | H2O + 4 ATP + 4 Glucose-1-phosphate → 4 ADP + 4 PPi + glycogen(n-1) | cytosol | 2.4.1.21 | APHY01000060_1_21 | -

Subsystem: starch biosynthesis